One subsystem of Clostridioides difficile 630_GCF_000009205.2.seed (wupeng1998/PEAR), a genome-scale metabolic model of Clostridioides difficile 630: 3 reactions.
The model file names no subsystems; reactions are grouped by the subsystem or pathway that their identifiers have in BiGG, VMH, KEGG or MetaCyc, so a group may be only a fragment of its pathway.

1. GTP cyclohydrolase IV, EC 3.5.4.39
   H2O + GTP => PPi + Formate + 2 H+ + (4R)-4-[(S)-(2-amino-4-oxo-3,4,7,8-tetrahydropteridin-6-yl)(hydroxy)methyl]-1,3,2-dioxaphospholan-2-olate 2-oxide  (cytosol)

2. 7,8-dihydroneopterin 2',3'-cyclic phosphate 2'-phosphodiesterase
   (4R)-4-[(S)-(2-amino-4-oxo-3,4,7,8-tetrahydropteridin-6-yl)(hydroxy)methyl]-1,3,2-dioxaphospholan-2-olate 2-oxide + H2O => (1S,2R)-1-(2-amino-4-oxo-3,4,7,8-tetrahydropteridin-6-yl)-1,3-dihydroxypropan-2-yl phosphate + H+  (cytosol)

3. RXN-12358, EC 3.6.1.-
   H2O + (1S,2R)-1-(2-amino-4-oxo-3,4,7,8-tetrahydropteridin-6-yl)-1,3-dihydroxypropan-2-yl phosphate => Phosphate + Dihydroneopterin  (cytosol)

Subsystem: 6-hydroxymethyl-dihydropterin diphosphate biosynthesis II (Methanocaldococcus)